One subsystem of BiGGr 562_59071, a genome-scale metabolic model of Escherichia coli (genome 562.59071): 38 reactions and 39 genes.
The model file names no subsystems; reactions are grouped by the subsystem or pathway that their identifiers have in BiGG, VMH, KEGG or MetaCyc, so a group may be only a fragment of its pathway.

- N(2)-acetyl-L-ornithine + H2O => acetate + L-ornithinium(1+) in the cytosol. acetylornithine deacetylase (EC 3.5.1.14, 3.5.1.16), encoded by OMCLBPEP_04658. Rhea 15941.
- carbamoyl phosphate(2-) + L-ornithinium(1+) <=> L-citrulline + hydron + phosphate in the cytosol. ornithine carbamoyltransferase, encoded by OMCLBPEP_02373 or OMCLBPEP_02373. Rhea 19513.
- L-aspartate(1-) + ATP(4-) + L-citrulline => adenosine 5'-monophosphate(2-) + (N(omega)-L-arginino)succinate(1-) + hydron + diphosphate(3-) in the cytosol. argininosuccinate synthase (EC 6.3.4.5), encoded by OMCLBPEP_00549. Rhea 10932.
- (N(omega)-L-arginino)succinate(1-) <=> L-argininium(1+) + fumarate(2-) in the cytosol. argininosuccinate lyase (EC 4.3.2.1), encoded by OMCLBPEP_04655. Rhea 24020.
- L-argininium(1+) + hydron => agmatinium(2+) + CO2 in the cytosol. arginine decarboxylase (EC 4.1.1.19), encoded by OMCLBPEP_02172. Rhea 17641.
- agmatinium(2+) + H2O => 1,4-butanediammonium + carbamimidic acid in the cytosol. agmatinase (EC 3.5.3.11), encoded by OMCLBPEP_00945. Rhea 13929.
- 2-oxoglutarate(2-) + 1,4-butanediammonium => 4-ammoniobutanal + L-glutamate(1-) in the cytosol. Putrescine Transaminase (EC 2.6.1.29, 2.6.1.82), encoded by OMCLBPEP_00648. Rhea 23816.
- 4-ammoniobutanal + H2O + NAD(1-) => gamma-aminobutyric acid + 2 hydron + NADH(2-) in the cytosol. Aminobutyraldehyde dehydrogenase (EC 1.2.1.-, 1.2.1.19, 1.2.1.3), encoded by OMCLBPEP_04022. Rhea 19105.
- gamma-aminobutyric acid + 2-oxoglutarate(2-) => L-glutamate(1-) + 4-oxobutanoate in the cytosol. 4-aminobutyrate transaminase (EC 2.6.1.19), encoded by OMCLBPEP_01257 or OMCLBPEP_03850. Rhea 23352.
- N(2)-acetyl-L-ornithine + 2-oxoglutarate(2-) <=> 2-acetamido-5-oxopentanoate + L-glutamate(1-) in the cytosol. acetylornithine transaminase (EC 2.6.1.11), encoded by OMCLBPEP_04362 or OMCLBPEP_00380 or OMCLBPEP_01257 or OMCLBPEP_03850. Rhea 18049.
- 2-acetamido-5-oxopentanoate + NADP(3-) + phosphate <=> N-acetyl-L-gamma-glutamyl phosphate(3-) + hydron + NADPH(4-) in the cytosol. N-acetyl-g-glutamyl-phosphate reductase (EC 1.2.1.38), encoded by OMCLBPEP_04657. Rhea 21588.
- L-gamma-glutamyl phosphate(2-) + hydron + NADPH(4-) => L-glutamic 5-semialdehyde zwitterion + NADP(3-) + phosphate in the cytosol. glutamate-5-semialdehyde dehydrogenase (EC 1.2.1.41), encoded by OMCLBPEP_02795. Rhea 19541.
- L-glutamic 5-semialdehyde zwitterion => (S)-1-pyrroline-5-carboxylate + H2O + hydron in the cytosol. L-glutamate 5-semialdehyde dehydratase (spontaneous), spontaneous (no gene). Rhea 28234.
- (S)-S-adenosyl-L-methionine + hydron => S-adenosylmethioninaminium + CO2 in the cytosol. adenosylmethionine decarboxylase (EC 4.1.1.50), encoded by OMCLBPEP_02647.
- S-adenosylmethioninaminium + 1,4-butanediammonium => 5'-S-methyl-5'-thioadenosine + hydron + spermidine(3+) in the cytosol. spermidine synthase (EC 2.5.1.16), encoded by OMCLBPEP_02648. Rhea 12721.
- 5'-S-methyl-5'-thioadenosine + H2O => S-methyl-5-thio-D-ribofuranose + adenine in the cytosol. methylthioadenosine nucleosidase (EC 3.2.2.16, 3.2.2.9), encoded by OMCLBPEP_02686. Rhea 13617.
- (S)-1-pyrroline-5-carboxylate + 2 hydron + NADPH(4-) => NADP(3-) + L-proline in the cytosol. pyrroline-5-carboxylate reductase (EC 1.5.1.2), encoded by OMCLBPEP_02895. Rhea 14109.
- H2O + NADP(3-) + 4-oxobutanoate => 2 hydron + NADPH(4-) + succinate(2-) in the cytosol. succinate-semialdehyde dehydrogenase (NADP) (EC 1.2.1.16, 1.2.1.79), encoded by OMCLBPEP_04109 or OMCLBPEP_01258. Rhea 13213.
- 2 H2O + 2 hydron + N(2)-(3-carboxylatopropionyl)-L-arginine(1-) => CO2 + 2 ammonium + N(2)-succinyl-L-ornithinate(1-) in the cytosol. Succinylarginine dihydrolase (EC 3.5.3.23), encoded by OMCLBPEP_04359. Rhea 19533.
- 2-oxoglutarate(2-) + N(2)-succinyl-L-ornithinate(1-) => L-glutamate(1-) + N-succinyl-L-glutamic 5-semialdehyde(2-) in the cytosol. Succinylornithine transaminase (EC 2.6.1.81), encoded by OMCLBPEP_04362. Rhea 16953.
- ATP(4-) + L-glutamate(1-) => ADP(3-) + L-gamma-glutamyl phosphate(2-) in the cytosol. glutamate 5-kinase (EC 2.7.2.11), encoded by OMCLBPEP_02794. Rhea 14877.
- acetyl-CoA(4-) + L-glutamate(1-) => N-acetyl-L-glutamate(2-) + coenzyme A(4-) + hydron in the cytosol. N-acetylglutamate synthase (EC 2.3.1.1), encoded by OMCLBPEP_01086. Rhea 24292.
- N-acetyl-L-glutamate(2-) + ATP(4-) => N-acetyl-L-gamma-glutamyl phosphate(3-) + ADP(3-) in the cytosol. acetylglutamate kinase (EC 2.7.2.8), encoded by OMCLBPEP_04656. Rhea 14629.
- hydron + L-ornithinium(1+) => CO2 + 1,4-butanediammonium in the cytosol. Ornithine Decarboxylase (EC 4.1.1.17), encoded by OMCLBPEP_00915 or OMCLBPEP_03179. Rhea 22964.
- H2O + NAD(1-) + N-succinyl-L-glutamic 5-semialdehyde(2-) => 2 hydron + NADH(2-) + N-(3-carboxylatopropanoyl)-L-glutamate(3-) in the cytosol. Succinylglutamic semialdehyde dehydrogenase (EC 1.2.1.71), encoded by OMCLBPEP_04360. Rhea 10812.
- H2O + N-(3-carboxylatopropanoyl)-L-glutamate(3-) => L-glutamate(1-) + succinate(2-) in the cytosol. Succinylglutamate desuccinylase (EC 3.5.1.96), encoded by OMCLBPEP_04358. Rhea 15169.
- L-proline + ubiquinone-8 => (S)-1-pyrroline-5-carboxylate + hydron + ubiquinol-8 in the cytosol. Proline dehydrogenase (q8), encoded by OMCLBPEP_03583.
- (S)-1-pyrroline-5-carboxylate + 2 H2O + NAD(1-) => L-glutamate(1-) + hydron + NADH(2-) in the cytosol. 1-pyrroline-5-carboxylate dehydrogenase (EC 1.2.1.88, 1.5.1.12), encoded by OMCLBPEP_03583. Rhea 16417.
- ATP(4-) + glutathionate(1-) + spermidine(3+) => ADP(3-) + glutathionylspermidinium(2+) + hydron + phosphate in the cytosol. Glutathionylspermidine synthetase (EC 6.3.1.8, 6.3.1.9), encoded by OMCLBPEP_00726. Rhea 21272.
- glutathionylspermidinium(2+) + H2O => glutathionate(1-) + spermidine(3+) in the cytosol. Glutathionylspermidine amidase (EC 3.5.1.-, 3.5.1.78), encoded by OMCLBPEP_00726. Rhea 17173.
- acetyl-CoA(4-) + spermidine(3+) => N(1)-acetylspermidinium(2+) + coenzyme A(4-) + hydron in the cytosol. Spermidine acetyltransferase (EC 2.3.1.57), encoded by OMCLBPEP_04193. Rhea 28150.
- acetyl-CoA(4-) + spermidine(3+) => coenzyme A(4-) + hydron + N(8)-acetylspermidinium(2+) in the cytosol. Spermidine acetyltransferase (N8) (EC 2.3.1.57, 2.6.1.29), encoded by OMCLBPEP_04193. Rhea 28270.
- cadaverine(2+) + S-adenosylmethioninaminium => 5'-S-methyl-5'-thioadenosine + hydron + aminopropylcadaverine(3+) in the cytosol. aminopropylcadaverine synthase (EC 2.5.1, 2.5.1.16), encoded by OMCLBPEP_02648. Rhea 33387.
- H2O + NAD(1-) + 4-oxobutanoate => 2 hydron + NADH(2-) + succinate(2-) in the cytosol. succinate-semialdehyde dehydrogenase (NAD) (EC 1.2.1.16, 1.2.1.24), encoded by OMCLBPEP_04109. Rhea 13217.
- L-argininium(1+) + succinyl-CoA(5-) => coenzyme A(4-) + hydron + N(2)-(3-carboxylatopropionyl)-L-arginine(1-) in the cytosol. Arginine succinyltransferase (EC 2.3.1.109), encoded by OMCLBPEP_04361. Rhea 15185.
- 2 ATP(4-) + L-glutamine + H2O + hydrogencarbonate => 2 ADP(3-) + carbamoyl phosphate(2-) + L-glutamate(1-) + 2 hydron + phosphate in the cytosol. carbamoyl-phosphate synthase (glutamine-hydrolysing) (EC 6.3.5.5), encoded by OMCLBPEP_02561 and OMCLBPEP_02562. Rhea 18633.
- L-argininium(1+) + hydron => agmatinium(2+) + CO2 in the periplasm. arginine decarboxylase (EC 4.1.1.19), encoded by OMCLBPEP_00943. Rhea 17641.
- H2O + L-prolinylglycine zwitterion => glycine + L-proline in the cytosol. aminopeptidase (pro-gly), encoded by OMCLBPEP_01366 or OMCLBPEP_03501 or OMCLBPEP_02379 or OMCLBPEP_02789. Rhea 28799.

Subsystem: Arginine and proline metabolism